# De Novo Triacylglycerol Biosynthesis TG(16:0/20:3(8Z,11Z,14Z)/20:1(11Z)) (SMP0032797, PW033697)

Organism: Homo sapiens
Category: Metabolic

## Steps
1. NADH + Dihydroxyacetone phosphate + Hydrogen Ion => NAD + Glycerol 3-phosphate; catalysed by Glycerol-3-phosphate dehydrogenase [NAD(+)], cytoplasmic (GPD1)
2. Palmityl-CoA + Glycerol 3-phosphate => Coenzyme A + LPA(16:0/0:0); catalysed by Glycerol-3-phosphate acyltransferase 1, mitochondrial (GPAM)
3. Dihomo-gamma-Linolenoyl-CoA + LPA(16:0/0:0) => Coenzyme A + PA(16:0/20:3(8Z,11Z,14Z)); catalysed by 1-acyl-sn-glycerol-3-phosphate acyltransferase alpha (AGPAT1)
4. Water + PA(16:0/20:3(8Z,11Z,14Z)) => DG(16:0/20:3(8Z,11Z,14Z)/0:0) + Phosphate; catalysed by Phosphatidate phosphatase LPIN1 (LPIN1)
5. Gondoyl-CoA + DG(16:0/20:3(8Z,11Z,14Z)/0:0) => Coenzyme A + TG(16:0/20:3(8Z,11Z,14Z)/20:1(11Z)); catalysed by Diacylglycerol O-acyltransferase 1 (DGAT1)

## Linked pathways
Glycolysis via Dihydroxyacetone phosphate

## Proteins
1-acyl-sn-glycerol-3-phosphate acyltransferase alpha (AGPAT1, Q99943); Diacylglycerol O-acyltransferase 1 (DGAT1, O75907); Glycerol-3-phosphate acyltransferase 1, mitochondrial (GPAM, Q9HCL2); Glycerol-3-phosphate dehydrogenase [NAD(+)], cytoplasmic (GPD1, P21695); Phosphatidate phosphatase LPIN1 (LPIN1, Q14693)

## Metabolites
Coenzyme A; DG(16:0/20:3(8Z,11Z,14Z)/0:0); Dihomo-gamma-Linolenoyl-CoA; Dihydroxyacetone phosphate; Glycerol 3-phosphate; Gondoyl-CoA; Hydrogen Ion; LPA(16:0/0:0); NAD; NADH; PA(16:0/20:3(8Z,11Z,14Z)); Palmityl-CoA; Phosphate; TG(16:0/20:3(8Z,11Z,14Z)/20:1(11Z)); Water

## Description
A triglyceride (TG, triacylglycerol, TAG, or triacylglyceride) is an ester derived from glycerol and three fatty acids. Triglycerides are the main constituents of body fat in humans and other animals, as well as vegetable fat. They are also present in the blood to enable the bidirectional transference of adipose fat and blood glucose from the liver, and are a major component of human skin oils. (Wikipedia) De novo biosynthesis of triglycerides is also known as the phosphatidic acid pathway, and it is mainly associated with the liver and adipose tissue. All membrane-localized enzymes are coloured dark green in the image. First, dihydroxyacetone phosphate (or glycerone phosphate) from glycolysis is used by the cytosolic enzyme glycerol-3-phosphate dehydrogenase [NAD(+)] to synthesize sn-glycerol 3-phosphate. Second, the mitochondrial outer membrane enzyme glycerol-3-phosphate acyltransferase esterifies an acyl-group to the sn-1 position of sn-glycerol 3-phosphate to form 1-acyl-sn-glycerol 3-phosphate (lysophosphatidic acid or LPA). The next three steps are localized to the endoplasmic reticulum membrane. The enzyme 1-acyl-sn-glycerol-3-phosphate acyltransferase converts LPA into phosphatidic acid (1,2-diacyl-sn-glycerol 3-phosphate) by esterifying an acyl-group to the sn-2 position of the glycerol backbone. Next, magnesium-dependent phosphatidate phosphatase catalyzes the conversion of phosphatidic acid into diacylglycerol. Last, the enzyme diacylglycerol O-acyltransferase synthesizes triacylglycerol from diacylglycerol and a fatty acyl-CoA.

## References
PMID 18238778, PMID 21873652, PMID 16214399, PMID 8944226, PMID 24549054, PMID 7772607, PMID 14702039, PMID 17974005